AGORA 1.03 Lactobacillus buchneri ATCC 11577: Vitamin B2 metabolism
Organism: Lactobacillus buchneri ATCC 11577
5 reactions and 9 genes.

1. Ferroxidase (FERO), EC 1.16.3.1
   4 Fe2+ + 4 H+ + O2 → 4 Fe3+ + 2 H2O  (cytosol)
   Genes: 525318.3.peg.131 or 525318.3.peg.958

2. GTP diphosphokinase (GTPDPK), EC 2.7.6.5
   ATP + GTP → AMP + Guanosine 3-diphosphate 5-triphosphate + H+  (cytosol)
   Genes: 525318.3.peg.2036 or 525318.3.peg.2602 or 525318.3.peg.956

3. Riboflavin Kinase (RBFK), EC 2.7.1.26
   ATP + Riboflavin → ADP + FMN + H+  (cytosol)
   Genes: 525318.3.peg.1960 or 525318.3.peg.508 or 525318.3.peg.808

4. FMN Adenylyltransferase (FMNAT), EC 2.7.7.2
   ATP + FMN + H+ → FAD + Diphosphate  (cytosol)
   Genes: 525318.3.peg.1960 or 525318.3.peg.508 or 525318.3.peg.808

5. FMN reductase (FMNRx2), EC 1.5.1.-, 1.5.1.38, 1.5.1.39
   FMN + H+ + NADPH → Reduced FMN + NADP+  (cytosol)
   Genes: 525318.3.peg.1052